One subsystem of MegaModel for ASV01569 from 3 GCFs (ModelSEED/ProjectNotebooks), a genome-scale metabolic model of Lactobacillus ultunensis DSM 16047: 6 reactions and 7 genes.
The model file names no subsystems; reactions are grouped by the subsystem or pathway that their identifiers have in BiGG, VMH, KEGG or MetaCyc, so a group may be only a fragment of its pathway.

- L-alanine ⇌ D-alanine in the cytosol. Alanine Racemase (EC 5.1.1.1), encoded by 525365.3.1728.peg. Rhea 20252; KEGG R00401; MetaNetX MNXR95693.
- 2 D-alanine + ATP → D-Alanyl-D-alanine + ADP + proton + hydrogenphosphate in the cytosol. D-alanine--D-alanine ligase (EC 6.3.2.4), encoded by 525365.3.peg.1974. MetaNetX MNXR614.
- N-acetyl-L-aspartate(2-) + Water → Acetate + L-aspartate in the cytosol. N-Acetyl-L-Aspartate Amidohydrolase (EC 3.5.1.15), encoded by LAC30SC_RS08460. MetaNetX MNXR101806.
- L-aspartate + ATP + L-glutamine + Water → L-asparagine + AMP + L-glutamate + proton + Diphosphate in the cytosol. Asparagine Synthase (Glutamine-Hydrolysing) (EC 6.3.5.4), encoded by 525365.3.1898_11.peg or 525365.3.1951_11.peg. Rhea 12231; KEGG R00578; MetaNetX MNXR96059.
- L-asparagine + Water → L-aspartate + Ammonium in the cytosol. L-Asparagine Amidohydrolase / Cyanoamino Acid Metabolism / Nitrogen Metabolism Ec:3.5.1.1 Ec:3.5.1.38, encoded by 525365.3.1647_16.peg. MetaNetX MNXR81754.
- L-aspartate + ATP + Ammonium → AMP + L-asparagine + proton + Diphosphate in the cytosol. asparagine synthetase (EC 6.3.1.1), encoded by 525365.3.792.peg. MetaNetX MNXR81756.

Subsystem: Alanine and Aspartate Metabolism